De Novo Triacylglycerol Biosynthesis TG(18:2(9Z,12Z)/20:1(11Z)/22:2(13Z,16Z)) (SMP0024244, PW025119)

Organism: Homo sapiens
Category: Metabolic

Description
A triglyceride (TG, triacylglycerol, TAG, or triacylglyceride) is an ester derived from glycerol and three fatty acids. Triglycerides are the main constituents of body fat in humans and other animals, as well as vegetable fat. They are also present in the blood to enable the bidirectional transference of adipose fat and blood glucose from the liver, and are a major component of human skin oils. (Wikipedia) De novo biosynthesis of triglycerides is also known as the phosphatidic acid pathway, and it is mainly associated with the liver and adipose tissue. All membrane-localized enzymes are coloured dark green in the image. First, dihydroxyacetone phosphate (or glycerone phosphate) from glycolysis is used by the cytosolic enzyme glycerol-3-phosphate dehydrogenase [NAD(+)] to synthesize sn-glycerol 3-phosphate. Second, the mitochondrial outer membrane enzyme glycerol-3-phosphate acyltransferase esterifies an acyl-group to the sn-1 position of sn-glycerol 3-phosphate to form 1-acyl-sn-glycerol 3-phosphate (lysophosphatidic acid or LPA). The next three steps are localized to the endoplasmic reticulum membrane. The enzyme 1-acyl-sn-glycerol-3-phosphate acyltransferase converts LPA into phosphatidic acid (1,2-diacyl-sn-glycerol 3-phosphate) by esterifying an acyl-group to the sn-2 position of the glycerol backbone. Next, magnesium-dependent phosphatidate phosphatase catalyzes the conversion of phosphatidic acid into diacylglycerol. Last, the enzyme diacylglycerol O-acyltransferase synthesizes triacylglycerol from diacylglycerol and a fatty acyl-CoA.

Reactions
1. NADH + Dihydroxyacetone phosphate + Hydrogen Ion => NAD + Glycerol 3-phosphate; catalyst: Glycerol-3-phosphate dehydrogenase [NAD(+)], cytoplasmic (GPD1)
2. Linoleoyl-CoA + Glycerol 3-phosphate => Coenzyme A + LPA(18:2(9Z,12Z)/0:0); catalyst: Glycerol-3-phosphate acyltransferase 1, mitochondrial (GPAM)
3. Gondoyl-CoA + LPA(18:2(9Z,12Z)/0:0) => Coenzyme A + PA(18:2(9Z,12Z)/20:1(11Z)); catalyst: 1-acyl-sn-glycerol-3-phosphate acyltransferase alpha (AGPAT1)
4. Water + PA(18:2(9Z,12Z)/20:1(11Z)) => DG(18:2(9Z,12Z)/20:1(11Z)/0:0) + Phosphate; catalyst: Phosphatidate phosphatase LPIN1 (LPIN1)
5. DG(18:2(9Z,12Z)/20:1(11Z)/0:0) + Docosadienoyl-CoA => Coenzyme A + TG(18:2(9Z,12Z)/20:1(11Z)/22:2(13Z,16Z)); catalyst: Diacylglycerol O-acyltransferase 1 (DGAT1)

Linked pathways
Glycolysis via Dihydroxyacetone phosphate

Proteins
Glycerol-3-phosphate acyltransferase 1, mitochondrial (GPAM, Q9HCL2); Glycerol-3-phosphate dehydrogenase [NAD(+)], cytoplasmic (GPD1, P21695); 1-acyl-sn-glycerol-3-phosphate acyltransferase alpha (AGPAT1, Q99943); Diacylglycerol O-acyltransferase 1 (DGAT1, O75907); Phosphatidate phosphatase LPIN1 (LPIN1, Q14693)

Metabolites
Coenzyme A; DG(18:2(9Z,12Z)/20:1(11Z)/0:0); Dihydroxyacetone phosphate; Docosadienoyl-CoA; Glycerol 3-phosphate; Gondoyl-CoA; Hydrogen Ion; LPA(18:2(9Z,12Z)/0:0); Linoleoyl-CoA; NAD; NADH; PA(18:2(9Z,12Z)/20:1(11Z)); Phosphate; TG(18:2(9Z,12Z)/20:1(11Z)/22:2(13Z,16Z)); Water

References
PMID 18238778, PMID 21873652, PMID 16214399, PMID 8944226, PMID 24549054, PMID 7772607, PMID 14702039, PMID 17974005